A KEGG organism pathway
Organism: Paenibacillus sp. FSL R7-0331 (Prokaryotes > Bacteria > Bacilli > Paenibacillus)
Genes are placed on KEGG's reference pathway by orthology. The organism may not use every step.

Reaction sequence 1
1. Acetyl-[acyl-carrier protein] + Malonyl-[acyl-carrier protein] => Acetoacetyl-[acp]. Acetyl-[acyl-carrier protein] + Malonyl-[acyl-carrier protein] <=> Acetoacetyl-[acp] + CO2 + Acyl-carrier protein (R04355, EC 2.3.1.179). Catalysed by 3-oxoacyl-[acyl-carrier-protein] synthase II: R70331_13610, R70331_14375, R70331_17595.
2. Acetoacetyl-[acp] <=> (3R)-3-Hydroxybutanoyl-[acyl-carrier protein]. (3R)-3-Hydroxybutanoyl-[acyl-carrier protein] + NADP+ <=> Acetoacetyl-[acp] + NADPH + H+ (R04533, EC 1.1.1.100). Catalysed by 3-oxoacyl-[acyl-carrier protein] reductase: R70331_14365, R70331_18165, R70331_29545, R70331_30280.
3. (3R)-3-Hydroxybutanoyl-[acyl-carrier protein] <=> But-2-enoyl-[acyl-carrier protein]. (3R)-3-Hydroxybutanoyl-[acyl-carrier protein] <=> But-2-enoyl-[acyl-carrier protein] + H2O (R04428, EC 4.2.1.59). Catalysed by 3-hydroxyacyl-[acyl-carrier-protein] dehydratase: R70331_29280.
4. But-2-enoyl-[acyl-carrier protein] <=> Butyryl-[acp]. Butyryl-[acp] + NAD+ <=> But-2-enoyl-[acyl-carrier protein] + NADH + H+ (R04429, EC 1.3.1.9). Catalysed by enoyl-[acyl-carrier protein] reductase / trans-2-enoyl-CoA reductase (NAD+): R70331_13595, R70331_24340.
5. Butyryl-[acp] + Malonyl-[acyl-carrier protein] => 3-Oxohexanoyl-[acp]. Butyryl-[acp] + Malonyl-[acyl-carrier protein] <=> 3-Oxohexanoyl-[acp] + CO2 + Acyl-carrier protein (R04952, EC 2.3.1.179). Catalysed by 3-oxoacyl-[acyl-carrier-protein] synthase II: R70331_13610, R70331_14375, R70331_17595.
6. 3-Oxohexanoyl-[acp] <=> (3R)-3-Hydroxyhexanoyl-[acyl-carrier protein]. (3R)-3-Hydroxyhexanoyl-[acyl-carrier protein] + NADP+ <=> 3-Oxohexanoyl-[acp] + NADPH + H+ (R04953, EC 1.1.1.100). Catalysed by 3-oxoacyl-[acyl-carrier protein] reductase: R70331_14365, R70331_18165, R70331_29545, R70331_30280.
7. (3R)-3-Hydroxyhexanoyl-[acyl-carrier protein] <=> trans-Hex-2-enoyl-[acp]. (3R)-3-Hydroxyhexanoyl-[acyl-carrier protein] <=> trans-Hex-2-enoyl-[acp] + H2O (R04954, EC 4.2.1.59). Catalysed by 3-hydroxyacyl-[acyl-carrier-protein] dehydratase: R70331_29280.
8. trans-Hex-2-enoyl-[acp] <=> Hexanoyl-[acp]. Hexanoyl-[acp] + NAD+ <=> trans-Hex-2-enoyl-[acp] + NADH + H+ (R04955, EC 1.3.1.9). Catalysed by enoyl-[acyl-carrier protein] reductase / trans-2-enoyl-CoA reductase (NAD+): R70331_13595, R70331_24340.
9. Hexanoyl-[acp] + Malonyl-[acyl-carrier protein] => 3-Oxooctanoyl-[acp]. Hexanoyl-[acp] + Malonyl-[acyl-carrier protein] <=> 3-Oxooctanoyl-[acp] + CO2 + Acyl-carrier protein (R04957, EC 2.3.1.179). Catalysed by 3-oxoacyl-[acyl-carrier-protein] synthase II: R70331_13610, R70331_14375, R70331_17595.
10. 3-Oxooctanoyl-[acp] <=> (3R)-3-Hydroxyoctanoyl-[acyl-carrier protein]. (3R)-3-Hydroxyoctanoyl-[acyl-carrier protein] + NADP+ <=> 3-Oxooctanoyl-[acp] + NADPH + H+ (R04536, EC 1.1.1.100). Catalysed by 3-oxoacyl-[acyl-carrier protein] reductase: R70331_14365, R70331_18165, R70331_29545, R70331_30280.
11. (3R)-3-Hydroxyoctanoyl-[acyl-carrier protein] <=> trans-Oct-2-enoyl-[acp]. (3R)-3-Hydroxyoctanoyl-[acyl-carrier protein] <=> trans-Oct-2-enoyl-[acp] + H2O (R04537, EC 4.2.1.59). Catalysed by 3-hydroxyacyl-[acyl-carrier-protein] dehydratase: R70331_29280.
12. trans-Oct-2-enoyl-[acp] <=> Octanoyl-[acp]. Octanoyl-[acp] + NAD+ <=> trans-Oct-2-enoyl-[acp] + NADH + H+ (R04958, EC 1.3.1.9). Catalysed by enoyl-[acyl-carrier protein] reductase / trans-2-enoyl-CoA reductase (NAD+): R70331_13595, R70331_24340.
13. Octanoyl-[acp] + Malonyl-[acyl-carrier protein] => 3-Oxodecanoyl-[acp]. Octanoyl-[acp] + Malonyl-[acyl-carrier protein] <=> 3-Oxodecanoyl-[acp] + CO2 + Acyl-carrier protein (R04960, EC 2.3.1.179). Catalysed by 3-oxoacyl-[acyl-carrier-protein] synthase II: R70331_13610, R70331_14375, R70331_17595.
14. 3-Oxodecanoyl-[acp] <=> (3R)-3-Hydroxydecanoyl-[acyl-carrier protein]. (3R)-3-Hydroxydecanoyl-[acyl-carrier protein] + NADP+ <=> 3-Oxodecanoyl-[acp] + NADPH (R04534, EC 1.1.1.100). Catalysed by 3-oxoacyl-[acyl-carrier protein] reductase: R70331_14365, R70331_18165, R70331_29545, R70331_30280.
15. (3R)-3-Hydroxydecanoyl-[acyl-carrier protein] <=> trans-Dec-2-enoyl-[acp]. (3R)-3-Hydroxydecanoyl-[acyl-carrier protein] <=> trans-Dec-2-enoyl-[acp] + H2O (R04535, EC 4.2.1.59). Catalysed by 3-hydroxyacyl-[acyl-carrier-protein] dehydratase: R70331_29280.
16. trans-Dec-2-enoyl-[acp] <=> Decanoyl-[acp]. Decanoyl-[acp] + NAD+ <=> trans-Dec-2-enoyl-[acp] + NADH + H+ (R04961, EC 1.3.1.9). Catalysed by enoyl-[acyl-carrier protein] reductase / trans-2-enoyl-CoA reductase (NAD+): R70331_13595, R70331_24340.
17. Decanoyl-[acp] + Malonyl-[acyl-carrier protein] => 3-Oxododecanoyl-[acp]. Decanoyl-[acp] + Malonyl-[acyl-carrier protein] <=> 3-Oxododecanoyl-[acp] + CO2 + Acyl-carrier protein (R04963, EC 2.3.1.179). Catalysed by 3-oxoacyl-[acyl-carrier-protein] synthase II: R70331_13610, R70331_14375, R70331_17595.
18. 3-Oxododecanoyl-[acp] <=> (3R)-3-Hydroxydodecanoyl-[acyl-carrier protein]. (3R)-3-Hydroxydodecanoyl-[acyl-carrier protein] + NADP+ <=> 3-Oxododecanoyl-[acp] + NADPH + H+ (R04964, EC 1.1.1.100). Catalysed by 3-oxoacyl-[acyl-carrier protein] reductase: R70331_14365, R70331_18165, R70331_29545, R70331_30280.
19. (3R)-3-Hydroxydodecanoyl-[acyl-carrier protein] <=> trans-Dodec-2-enoyl-[acp]. (3R)-3-Hydroxydodecanoyl-[acyl-carrier protein] <=> trans-Dodec-2-enoyl-[acp] + H2O (R04965, EC 4.2.1.59). Catalysed by 3-hydroxyacyl-[acyl-carrier-protein] dehydratase: R70331_29280.
20. trans-Dodec-2-enoyl-[acp] <=> Dodecanoyl-[acyl-carrier protein]. Dodecanoyl-[acyl-carrier protein] + NAD+ <=> trans-Dodec-2-enoyl-[acp] + NADH + H+ (R04724, EC 1.3.1.9). Catalysed by enoyl-[acyl-carrier protein] reductase / trans-2-enoyl-CoA reductase (NAD+): R70331_13595, R70331_24340.
21. Dodecanoyl-[acyl-carrier protein] + Malonyl-[acyl-carrier protein] => 3-Oxotetradecanoyl-[acp]. Dodecanoyl-[acyl-carrier protein] + Malonyl-[acyl-carrier protein] <=> 3-Oxotetradecanoyl-[acp] + CO2 + Acyl-carrier protein (R04726, EC 2.3.1.179). Catalysed by 3-oxoacyl-[acyl-carrier-protein] synthase II: R70331_13610, R70331_14375, R70331_17595.
22. 3-Oxotetradecanoyl-[acp] <=> (3R)-3-Hydroxytetradecanoyl-[acyl-carrier protein]. (3R)-3-Hydroxytetradecanoyl-[acyl-carrier protein] + NADP+ <=> 3-Oxotetradecanoyl-[acp] + NADPH + H+ (R04566, EC 1.1.1.100). Catalysed by 3-oxoacyl-[acyl-carrier protein] reductase: R70331_14365, R70331_18165, R70331_29545, R70331_30280.
23. (3R)-3-Hydroxytetradecanoyl-[acyl-carrier protein] <=> trans-Tetradec-2-enoyl-[acp]. (3R)-3-Hydroxytetradecanoyl-[acyl-carrier protein] <=> trans-Tetradec-2-enoyl-[acp] + H2O (R04568, EC 4.2.1.59). Catalysed by 3-hydroxyacyl-[acyl-carrier-protein] dehydratase: R70331_29280.
24. trans-Tetradec-2-enoyl-[acp] <=> Tetradecanoyl-[acp]. Tetradecanoyl-[acp] + NAD+ <=> trans-Tetradec-2-enoyl-[acp] + NADH + H+ (R04966, EC 1.3.1.9). Catalysed by enoyl-[acyl-carrier protein] reductase / trans-2-enoyl-CoA reductase (NAD+): R70331_13595, R70331_24340.
25. Tetradecanoyl-[acp] + Malonyl-[acyl-carrier protein] => 3-Oxohexadecanoyl-[acp]. Tetradecanoyl-[acp] + Malonyl-[acyl-carrier protein] <=> 3-Oxohexadecanoyl-[acp] + CO2 + Acyl-carrier protein (R04968, EC 2.3.1.179). Catalysed by 3-oxoacyl-[acyl-carrier-protein] synthase II: R70331_13610, R70331_14375, R70331_17595.
26. 3-Oxohexadecanoyl-[acp] <=> (3R)-3-Hydroxypalmitoyl-[acyl-carrier protein]. (3R)-3-Hydroxypalmitoyl-[acyl-carrier protein] + NADP+ <=> 3-Oxohexadecanoyl-[acp] + NADPH + H+ (R04543, EC 1.1.1.100). Catalysed by 3-oxoacyl-[acyl-carrier protein] reductase: R70331_14365, R70331_18165, R70331_29545, R70331_30280.
27. (3R)-3-Hydroxypalmitoyl-[acyl-carrier protein] <=> trans-Hexadec-2-enoyl-[acp]. (3R)-3-Hydroxypalmitoyl-[acyl-carrier protein] <=> trans-Hexadec-2-enoyl-[acp] + H2O (R04544, EC 4.2.1.59). Catalysed by 3-hydroxyacyl-[acyl-carrier-protein] dehydratase: R70331_29280.
28. trans-Hexadec-2-enoyl-[acp] <=> Hexadecanoyl-[acp]. Hexadecanoyl-[acp] + NAD+ <=> trans-Hexadec-2-enoyl-[acp] + NADH + H+ (R04969, EC 1.3.1.9). Catalysed by enoyl-[acyl-carrier protein] reductase / trans-2-enoyl-CoA reductase (NAD+): R70331_13595, R70331_24340.

Reaction sequence 2 (genes listed for only part of it)
1. Acetyl-CoA <=> Malonyl-CoA. ATP + Acetyl-CoA + HCO3- <=> ADP + Orthophosphate + Malonyl-CoA (R00742, EC 6.4.1.2). Catalysed by acetyl-CoA carboxylase, biotin carboxylase subunit: R70331_21380; acetyl-CoA carboxylase carboxyl transferase subunit alpha: R70331_10215; acetyl-CoA carboxylase carboxyl transferase subunit beta: R70331_10210; acetyl-CoA carboxylase biotin carboxyl carrier protein: R70331_21385.
2. Malonyl-CoA => Malonyl-[acyl-carrier protein]. Malonyl-CoA + Acyl-carrier protein <=> CoA + Malonyl-[acyl-carrier protein] (R01626, EC 2.3.1.39). Catalysed by [acyl-carrier-protein] S-malonyltransferase: R70331_07380, R70331_14360.
3. From the substrate of step 1: Acetyl-CoA => Acetyl-[acyl-carrier protein]. Reaction R01624. No gene is listed for this step.
4. Acetyl-[acyl-carrier protein] + Malonyl-[acyl-carrier protein] => Acetoacetyl-[acp]. Reaction R04355 (R70331_13610, R70331_14375, R70331_17595), as in step 1 of reaction sequence 1.
  Alternative to steps 3-4: Acetyl-CoA + Malonyl-[acyl-carrier protein] => Acetoacetyl-[acp]. Acetyl-CoA + Malonyl-[acyl-carrier protein] <=> Acetoacetyl-[acp] + CoA + CO2 (R10707, EC 2.3.1.180). Catalysed by 3-oxoacyl-[acyl-carrier-protein] synthase III: R70331_13745, R70331_14355, R70331_26615, R70331_27760.

Further reactions
  Acyl-[acyl-carrier protein] + Malonyl-[acyl-carrier protein] => 3-Oxoacyl-[acyl-carrier protein]. Acyl-[acyl-carrier protein] + Malonyl-[acyl-carrier protein] <=> 3-Oxoacyl-[acyl-carrier protein] + CO2 + Acyl-carrier protein (R02768, EC 2.3.1.179). Catalysed by 3-oxoacyl-[acyl-carrier-protein] synthase II: R70331_13610, R70331_14375, R70331_17595.
  3-Oxoacyl-[acyl-carrier protein] <=> (3R)-3-Hydroxyacyl-[acyl-carrier protein]. (3R)-3-Hydroxyacyl-[acyl-carrier protein] + NADP+ <=> 3-Oxoacyl-[acyl-carrier protein] + NADPH + H+ (R02767, EC 1.1.1.100). Catalysed by 3-oxoacyl-[acyl-carrier protein] reductase: R70331_14365, R70331_18165, R70331_29545, R70331_30280.
  (3R)-3-Hydroxyacyl-[acyl-carrier protein] <=> trans-2,3-Dehydroacyl-[acyl-carrier protein]. (3R)-3-Hydroxyacyl-[acyl-carrier protein] <=> trans-2,3-Dehydroacyl-[acyl-carrier protein] + H2O (R10208, EC 4.2.1.59). Catalysed by 3-hydroxyacyl-[acyl-carrier-protein] dehydratase: R70331_29280.
  trans-2,3-Dehydroacyl-[acyl-carrier protein] <=> Acyl-[acyl-carrier protein]. Acyl-[acyl-carrier protein] + NAD+ <=> trans-2,3-Dehydroacyl-[acyl-carrier protein] + NADH + H+ (R01403, EC 1.3.1.9). Catalysed by enoyl-[acyl-carrier protein] reductase / trans-2-enoyl-CoA reductase (NAD+): R70331_13595, R70331_24340.
  Hexadecanoyl-[acp] + Malonyl-[acyl-carrier protein] => 3-Oxostearoyl-[acp]. Hexadecanoyl-[acp] + Malonyl-[acyl-carrier protein] <=> 3-Oxostearoyl-[acp] + Acyl-carrier protein + CO2 (R07762, EC 2.3.1.179). Catalysed by 3-oxoacyl-[acyl-carrier-protein] synthase II: R70331_13610, R70331_14375, R70331_17595.
  3-Oxostearoyl-[acp] <=> (3R)-3-Hydroxyoctadecanoyl-[acyl-carrier protein]. 3-Oxostearoyl-[acp] + NADPH + H+ <=> (3R)-3-Hydroxyoctadecanoyl-[acyl-carrier protein] + NADP+ (R07763, EC 1.1.1.100). Catalysed by 3-oxoacyl-[acyl-carrier protein] reductase: R70331_14365, R70331_18165, R70331_29545, R70331_30280.
  (3R)-3-Hydroxyoctadecanoyl-[acyl-carrier protein] <=> (2E)-Octadecenoyl-[acp]. (3R)-3-Hydroxyoctadecanoyl-[acyl-carrier protein] <=> (2E)-Octadecenoyl-[acp] + H2O (R07764, EC 2.3.1.-, 4.2.1.-). Catalysed by 3-hydroxyacyl-[acyl-carrier-protein] dehydratase: R70331_29280.

Other genes on the map
  R70331_05240: hypothetical protein [K02078]
  R70331_11910: hypothetical protein [K02078]
  R70331_14370: acyl carrier protein [K02078]

Compounds on the reference map, across all species
Acetyl-CoA; Malonyl-CoA; Palmitoyl-CoA; Acyl-[acyl-carrier protein]; Acyl-carrier protein; Hexadecanoic acid; Malonate; Long-chain fatty acid; 3-Oxoacyl-[acyl-carrier protein]; trans-2,3-Dehydroacyl-[acyl-carrier protein]; (9Z)-Octadecenoic acid; Oleoyl-[acyl-carrier protein]; Malonyl-[acyl-carrier protein]; (3R)-3-Hydroxyacyl-[acyl-carrier protein]; Octadecanoic acid; Decanoic acid; Dodecanoic acid; Long-chain acyl-CoA; Acetyl-[acyl-carrier protein]; Octadecanoyl-[acyl-carrier protein]; cis-Dec-3-enoyl-[acp]; But-2-enoyl-[acyl-carrier protein]; (3R)-3-Hydroxybutanoyl-[acyl-carrier protein]; (3R)-3-Hydroxydecanoyl-[acyl-carrier protein]; (3R)-3-Hydroxyoctanoyl-[acyl-carrier protein]; (3R)-3-Hydroxypalmitoyl-[acyl-carrier protein]; (3R)-3-Hydroxytetradecanoyl-[acyl-carrier protein]; Dodecanoyl-[acyl-carrier protein]; Acetoacetyl-[acp]; Butyryl-[acp]; 3-Oxohexanoyl-[acp]; (3R)-3-Hydroxyhexanoyl-[acyl-carrier protein]; trans-Hex-2-enoyl-[acp]; Hexanoyl-[acp]; 3-Oxooctanoyl-[acp]; trans-Oct-2-enoyl-[acp]; Octanoyl-[acp]; 3-Oxodecanoyl-[acp]; trans-Dec-2-enoyl-[acp]; Decanoyl-[acp]; 3-Oxododecanoyl-[acp]; (3R)-3-Hydroxydodecanoyl-[acyl-carrier protein]; trans-Dodec-2-enoyl-[acp]; 3-Oxotetradecanoyl-[acp]; trans-Tetradec-2-enoyl-[acp]; Tetradecanoyl-[acp]; 3-Oxohexadecanoyl-[acp]; trans-Hexadec-2-enoyl-[acp]; Hexadecanoyl-[acp]; Octanoic acid; Tetradecanoic acid; (9Z)-Hexadecenoic acid; 3-Oxostearoyl-[acp]; (3R)-3-Hydroxyoctadecanoyl-[acyl-carrier protein]; (2E)-Octadecenoyl-[acp]; Hexadecenoyl-[acyl-carrier protein]; Long-chain acyl-[acyl-carrier protein]; n-7 Unsaturated acyl-[acyl-carrier protein]

Name of this pathway: Fatty acid biosynthesis - Paenibacillus sp. FSL R7-0331
KEGG pathway paee00061
Class: Metabolism > Lipid metabolism

Modules complete in this genome
  beta-Oxidation, acyl-CoA synthesis (M00086)
  Fatty acid biosynthesis, initiation (M00082)
  Fatty acid biosynthesis, elongation (M00083)

Related pathways
  Citrate cycle (TCA cycle); Fatty acid degradation; beta-Alanine metabolism; Glycerolipid metabolism; Glycerophospholipid metabolism; Pyruvate metabolism; Lipoic acid metabolism
